Path2Models BMID000000141723: Glucosinolate biosynthesis
Organism: Neisseria gonorrhoeae (strain NCCP11945)
3 reactions and 4 genes.
The model assigns no subsystems; reactions are grouped by the KEGG pathway of their KEGG reaction, so a group may be only a fragment of its pathway. Arrows are two-way because the pipeline did not curate directions.

1. L-Valine:2-oxoglutarate aminotransferase (MNXR32586_i), EC 2.6.1.42, 2.6.1.6
   3-methyl-2-oxobutanoate + L-glutamate <-> L-valine zwitterion + 2-oxoglutarate  (intracellular)
   Genes: NGK_2052 or NGK_0120 or NGK_0738 or MetaCyc_GJ73_2094_MONOMER

2. L-Isoleucine:2-oxoglutarate aminotransferase (MNXR31743_i), EC 2.6.1.42, 2.6.1.67
   2-oxoglutarate + L-isoleucine zwitterion <-> (S)-3-methyl-2-oxovalerate + L-glutamate  (intracellular)
   Genes: NGK_2052 or MetaCyc_GJ73_2094_MONOMER

3. L-Leucine:2-oxoglutarate aminotransferase (MNXR31792_i), EC 2.6.1.42, 2.6.1.6, 2.6.1.67
   4-methyl-2-oxopentanoate + L-glutamate <-> L-leucine zwitterion + 2-oxoglutarate  (intracellular)
   Genes: NGK_2052 or MetaCyc_GJ73_2094_MONOMER

Genes: NGK_2052, NGK_0120, NGK_0738, MetaCyc_GJ73_2094_MONOMER